Cardiolipin Biosynthesis CL(i-15:0/16:0/i-17:0/23:0) (PW321681)

Organism: Mus musculus
Category: Metabolic
Propagated by homology from PW237819

Summary
Cardiolipin (CL) is an important component of the inner mitochondrial membrane where it constitutes about 20% of the total lipid composition. It is essential for the optimal function of numerous enzymes that are involved in mitochondrial energy metabolism (Wikipedia). Cardiolipin biosynthesis occurs mainly in the mitochondria, but there also exists an alternative synthesis route for CDP-diacylglycerol that takes place in the endoplasmic reticulum. This second route may supplement this pathway. All membrane-localized enzymes are coloured dark green in the image. First, dihydroxyacetone phosphate (or glycerone phosphate) from glycolysis is used by the cytosolic enzyme glycerol-3-phosphate dehydrogenase [NAD(+)] to synthesize sn-glycerol 3-phosphate. Second, the mitochondrial outer membrane enzyme glycerol-3-phosphate acyltransferase esterifies an acyl-group to the sn-1 position of sn-glycerol 3-phosphate to form 1-acyl-sn-glycerol 3-phosphate (lysophosphatidic acid or LPA). Third, the enzyme 1-acyl-sn-glycerol-3-phosphate acyltransferase converts LPA into phosphatidic acid (PA or 1,2-diacyl-sn-glycerol 3-phosphate) by esterifying an acyl-group to the sn-2 position of the glycerol backbone. PA is then transferred to the inner mitochondrial membrane to continue cardiolipin synthesis. Fourth, magnesium-dependent phosphatidate cytidylyltransferase catalyzes the conversion of PA into CDP-diacylglycerol. Fifth, CDP-diacylglycerol--glycerol-3-phosphate 3-phosphatidyltransferase synthesizes phosphatidylglycerophosphate (PGP). Sixth, phosphatidylglycerophosphatase and protein-tyrosine phosphatase dephosphorylates PGP to form phosphatidylglycerol (PG). Last, cardiolipin synthase catalyzes the synthesis of cardiolipin by transferring a phosphatidyl group from a second CDP-diacylglycerol to PG. It requires a divalent metal cation cofactor.

Proteins
Glycerol-3-phosphate dehydrogenase [NAD(+)], cytoplasmic (Gpd1, P13707); Glycerol-3-phosphate dehydrogenase [NAD(+)], cytoplasmic (Gpd1, Q5DTS5); 1-Acyl-sn-glycerol-3-phosphate acyltransferase epsilon (Agpat5, Q9D1E8); 1-acyl-sn-glycerol-3-phosphate acyltransferase epsilon (Agpat5, Q8CGN6); Phosphatidate cytidylyltransferase 2 (Cds2, Q99L43); Phosphatidate cytidylyltransferase 2 (Cds2, Q6NSU1); CDP-diacylglycerol--glycerol-3-phosphate 3-phosphatidyltransferase, mitochondrial (Pgs1, Q8BHF7); CDP-diacylglycerol--glycerol-3-phosphate 3-phosphatidyltransferase, mitochondrial (Pgs1, Q8R4R7); Phosphatidylglycerophosphatase and protein-tyrosine phosphatase 1 (Ptpmt1, Q66GT5); Phosphatidylglycerophosphatase and protein-tyrosine phosphatase 1 (Ptpmt1, Q9D622); Glycerol-3-phosphate acyltransferase; Cardiolipin synthase

Genes in the diagram
Gpam, Crls1

Metabolites
Coenzyme A; Cytidine monophosphate; Cytidine triphosphate; Dihydroxyacetone phosphate; Glycerol 3-phosphate; Hydrogen Ion; Isopentadecanoyl-CoA; LysoPA(i-15:0/0:0); NAD; NADH; PA(i-15:0/16:0); PG(16:0/16:0); Phosphate; Pyrophosphate; Water

Reactions among these elements
1. Dihydroxyacetone phosphate + NADH => Glycerol 3-phosphate + NAD; enzyme: Glycerol-3-phosphate dehydrogenase [NAD(+)], cytoplasmic (Gpd1)
2. Isopentadecanoyl-CoA + Glycerol 3-phosphate => Coenzyme A + LysoPA(i-15:0/0:0); enzyme: Glycerol-3-phosphate acyltransferase